Pathway: Pantothenate and CoA biosynthesis - Pseudarthrobacter sp. So.54
KEGG pathway psso00770
Organism: Pseudarthrobacter sp. So.54 (Prokaryotes > Bacteria > Actinomycetota > Pseudarthrobacter)
The steps and any description are KEGG's general ones. This genome's genes are matched to them by orthology.
Only part of this genome's gene assignments is listed here.
Class: Metabolism > Metabolism of cofactors and vitamins

Reactions:
* 3-Methyl-2-oxobutanoic acid => 2-Dehydropantoate. 5,10-Methylenetetrahydrofolate + 3-Methyl-2-oxobutanoic acid + H2O <=> Tetrahydrofolate + 2-Dehydropantoate (R01226, EC 2.1.2.11). Catalysed by 3-methyl-2-oxobutanoate hydroxymethyltransferase: panB (ACOM2C_00460).
* 3-Aminopropanal => beta-Alanine. 3-Aminopropanal + NAD+ + H2O <=> beta-Alanine + NADH + H+ (R00904, EC 1.2.1.3). Catalysed by aldehyde dehydrogenase (NAD+): ACOM2C_04685.
* (S)-2-Acetolactate => (R)-2,3-Dihydroxy-3-methylbutanoate. (R)-2,3-Dihydroxy-3-methylbutanoate + NADP+ <=> (S)-2-Acetolactate + NADPH + H+ (R04439, EC 1.1.1.86). Catalysed by ketol-acid reductoisomerase: ilvC (ACOM2C_05755).
* (R)-2,3-Dihydroxy-3-methylbutanoate => 3-Methyl-2-oxobutanoic acid. (R)-2,3-Dihydroxy-3-methylbutanoate <=> 3-Methyl-2-oxobutanoic acid + H2O (R04441, EC 4.2.1.9). Catalysed by dihydroxy-acid dehydratase: ilvD (ACOM2C_05770).
